One subsystem of AGORA2 Streptococcus pneumoniae GA40563, a genome-scale metabolic model of Streptococcus pneumoniae GA40563, version 2.01: 6 reactions and 4 genes.

reaction | equation | compartment | EC | gene rule | PMID
L-arabinitol:NADP oxidoreductase | L-arabinitol + NADP+ ⇌ L-arabinose + H+ + NADPH | cytosol | 1.1.1.21 | CN30_RS10520 | -
L-arabinose isomerase | L-arabinose ⇌ L-Ribulose | cytosol | 5.3.1.4 | - | -
2-dehydro-3-deoxygluconokinase | 2-Dehydro-3-deoxy-D-gluconate + ATP → 2-Dehydro-3-deoxy-D-gluconate 6-phosphate + ADP + H+ | cytosol | 2.7.1.178, 2.7.1.45 | CN30_RS05075 | -
L-ribulose-5-phosphate 3-epimerase | L-Ribulose 5-phosphate ⇌ L-Xylulose 5-phosphate | cytosol | 5.1.3.22, 5.-.-.- | 760806.3.1926_38.peg | -
L-ribulose-phosphate 4-epimerase | L-Ribulose 5-phosphate ⇌ D-xylulose 5-phosphate(2-) | cytosol | 5.1.3.4 | CN30_RS13175 | -
xylose isomerase | aldehydo-D-xylose ⇌ D-xylulose | cytosol | 5.3.1.5 | - | -

Genes: CN30_RS10520, CN30_RS05075, 760806.3.1926_38.peg, CN30_RS13175

Subsystem: Pentose and glucuronate interconversions